De Novo Triacylglycerol Biosynthesis TG(16:1(9Z)/22:0/22:5(7Z,10Z,13Z,16Z,19Z)) (SMP0089773, PW090793)

Organism: Rattus norvegicus
Category: Metabolic
Propagated by homology from PW022154

Summary:
A triglyceride (TG, triacylglycerol, TAG, or triacylglyceride) is an ester derived from glycerol and three fatty acids. Triglycerides are the main constituents of body fat in humans and other animals, as well as vegetable fat. They are also present in the blood to enable the bidirectional transference of adipose fat and blood glucose from the liver, and are a major component of human skin oils (Wikipedia). De novo biosynthesis of triglycerides is also known as the phosphatidic acid pathway, and it is mainly associated with the liver and adipose tissue. All membrane-localized enzymes are coloured dark green in the image. First, dihydroxyacetone phosphate (or glycerone phosphate) from glycolysis is used by the cytosolic enzyme glycerol-3-phosphate dehydrogenase [NAD(+)] to synthesize sn-glycerol 3-phosphate. Second, the mitochondrial outer membrane enzyme glycerol-3-phosphate acyltransferase esterifies an acyl-group to the sn-1 position of sn-glycerol 3-phosphate to form 1-acyl-sn-glycerol 3-phosphate (lysophosphatidic acid or LPA). The next three steps are localized to the endoplasmic reticulum membrane. The enzyme 1-acyl-sn-glycerol-3-phosphate acyltransferase converts LPA into phosphatidic acid (1,2-diacyl-sn-glycerol 3-phosphate) by esterifying an acyl-group to the sn-2 position of the glycerol backbone. Next, magnesium-dependent phosphatidate phosphatase catalyzes the conversion of phosphatidic acid into diacylglycerol. Last, the enzyme diacylglycerol O-acyltransferase synthesizes triacylglycerol from diacylglycerol and a fatty acyl-CoA.

Reactions and transport:
1. NADH + Dihydroxyacetone phosphate + Hydrogen Ion => NAD + Glycerol 3-phosphate; catalyst: Glycerol-3-phosphate dehydrogenase [NAD(+)], cytoplasmic (Gpd1l)
2. Palmitoleyl-CoA + Glycerol 3-phosphate => Coenzyme A + LPA(16:1(9Z)/0:0); catalyst: Glycerol-3-phosphate acyltransferase 2, mitochondrial (Gpat2)
3. Transport: LPA(16:1(9Z)/0:0) [Mitochondrial Outer Membrane] => LPA(16:1(9Z)/0:0) [Endoplasmic Reticulum Membrane]
4. LPA(16:1(9Z)/0:0) + Docosanoyl-CoA => Coenzyme A + PA(16:1(9Z)/22:0); catalyst: 1-acylglycerol-3-phosphate O-acyltransferase 1
5. Water + PA(16:1(9Z)/22:0) => DG(16:1(9Z)/22:0/0:0) + Phosphate; catalyst: Lipin 2
6. Clupanodonoyl-CoA + DG(16:1(9Z)/22:0/0:0) => Coenzyme A + TG(16:1(9Z)/22:0/22:5(7Z,10Z,13Z,16Z,19Z)); catalyst: Diacylglycerol O-acyltransferase (Dgat1)

Linked pathways:
Glycolysis via Dihydroxyacetone phosphate

Proteins:
Glycerol-3-phosphate dehydrogenase [NAD(+)] (Gpd1l, D3ZAP9); Glycerol-3-phosphate acyltransferase 2, mitochondrial (Gpat2, D3ZI76); 1-acylglycerol-3-phosphate O-acyltransferase 1; Lipin 2; Diacylglycerol O-acyltransferase 1 (Dgat1, Q9ERM3)

Metabolites:
Clupanodonoyl-CoA; Coenzyme A; DG(16:1(9Z)/22:0/0:0); Dihydroxyacetone phosphate; Docosanoyl-CoA; Glycerol 3-phosphate; Hydrogen Ion; LPA(16:1(9Z)/0:0); NAD; NADH; PA(16:1(9Z)/22:0); Palmitoleyl-CoA; Phosphate; TG(16:1(9Z)/22:0/22:5(7Z,10Z,13Z,16Z,19Z)); Water